A KEGG organism pathway
Organism: Bradyrhizobium ontarionense (Prokaryotes > Bacteria > Alphaproteobacteria > Bradyrhizobium)
Genes are placed on KEGG's reference pathway by orthology. The organism may not use every step.
Only part of this genome's gene assignments is listed here.

## Reaction sequence 1
1) Pyruvate => (S)-2-Acetolactate. (S)-2-Acetolactate + CO2 <=> 2 Pyruvate (R00226, EC 2.2.1.6). Catalysed by acetolactate synthase I/II/III large subunit: LQG66_05460, LQG66_07695, LQG66_11400, LQG66_17030, LQG66_33335; acetolactate synthase I/III small subunit: ilvN (LQG66_33345).
2) (S)-2-Acetolactate <=> 3-Hydroxy-3-methyl-2-oxobutanoic acid (R05071, EC 1.1.1.86). Catalysed by ketol-acid reductoisomerase: LQG66_01025, ilvC (LQG66_33360).
3) 3-Hydroxy-3-methyl-2-oxobutanoic acid => (R)-2,3-Dihydroxy-3-methylbutanoate. (R)-2,3-Dihydroxy-3-methylbutanoate + NADP+ <=> 3-Hydroxy-3-methyl-2-oxobutanoic acid + NADPH + H+ (R04440, EC 1.1.1.86). Catalysed by ketol-acid reductoisomerase: LQG66_01025, ilvC.
  Alternative to steps 2-3: (S)-2-Acetolactate => (R)-2,3-Dihydroxy-3-methylbutanoate. (R)-2,3-Dihydroxy-3-methylbutanoate + NADP+ <=> (S)-2-Acetolactate + NADPH + H+ (R04439, EC 1.1.1.86). Catalysed by ketol-acid reductoisomerase: LQG66_01025, ilvC.
4) (R)-2,3-Dihydroxy-3-methylbutanoate => 3-Methyl-2-oxobutanoic acid. (R)-2,3-Dihydroxy-3-methylbutanoate <=> 3-Methyl-2-oxobutanoic acid + H2O (R04441, EC 4.2.1.9). Catalysed by dihydroxy-acid dehydratase: ilvD (LQG66_06445), ilvD (LQG66_12770), ilvD (LQG66_36385).
5) 3-Methyl-2-oxobutanoic acid <=> L-Valine. L-Valine + 2-Oxoglutarate <=> 3-Methyl-2-oxobutanoic acid + L-Glutamate (R01214, EC 2.6.1.42). Catalysed by branched-chain amino acid aminotransferase: LQG66_26535, LQG66_30815.
6) New starting compound: 2-Oxobutanoate => (S)-2-Aceto-2-hydroxybutanoate. Pyruvate + 2-Oxobutanoate <=> (S)-2-Aceto-2-hydroxybutanoate + CO2 (R08648, EC 2.2.1.6). Catalysed by acetolactate synthase I/II/III large subunit: LQG66_05460, LQG66_07695, LQG66_11400, LQG66_17030, LQG66_33335; acetolactate synthase I/III small subunit: ilvN.
7) (S)-2-Aceto-2-hydroxybutanoate <=> (R)-3-Hydroxy-3-methyl-2-oxopentanoate (R05069, EC 1.1.1.86). Catalysed by ketol-acid reductoisomerase: LQG66_01025, ilvC.
8) (R)-3-Hydroxy-3-methyl-2-oxopentanoate => (R)-2,3-Dihydroxy-3-methylpentanoate. (R)-2,3-Dihydroxy-3-methylpentanoate + NADP+ <=> (R)-3-Hydroxy-3-methyl-2-oxopentanoate + NADPH + H+ (R05068, EC 1.1.1.86). Catalysed by ketol-acid reductoisomerase: LQG66_01025, ilvC.
9) (R)-2,3-Dihydroxy-3-methylpentanoate => (S)-3-Methyl-2-oxopentanoic acid. (R)-2,3-Dihydroxy-3-methylpentanoate <=> (S)-3-Methyl-2-oxopentanoic acid + H2O (R05070, EC 4.2.1.9). Catalysed by dihydroxy-acid dehydratase: ilvD.
10) (S)-3-Methyl-2-oxopentanoic acid <=> L-Isoleucine. L-Isoleucine + 2-Oxoglutarate <=> (S)-3-Methyl-2-oxopentanoic acid + L-Glutamate (R02199, EC 2.6.1.42). Catalysed by branched-chain amino acid aminotransferase: LQG66_26535, LQG66_30815.

## Reaction sequence 2 (genes listed for only part of it)
1) L-Aspartate => 4-Phospho-L-aspartate. ATP + L-Aspartate <=> ADP + 4-Phospho-L-aspartate (R00480, EC 2.7.2.4). Catalysed by aspartate kinase: LQG66_24355.
2) 4-Phospho-L-aspartate => L-Aspartate 4-semialdehyde. L-Aspartate 4-semialdehyde + Orthophosphate + NADP+ <=> 4-Phospho-L-aspartate + NADPH + H+ (R02291, EC 1.2.1.11). Catalysed by aspartate-semialdehyde dehydrogenase: LQG66_06025, LQG66_21910.
3) L-Aspartate 4-semialdehyde => (2S,4S)-4-Hydroxy-2,3,4,5-tetrahydrodipicolinate. Reaction R10147.
4) (2S,4S)-4-Hydroxy-2,3,4,5-tetrahydrodipicolinate => 2,3,4,5-Tetrahydrodipicolinate. 2,3,4,5-Tetrahydrodipicolinate + NAD+ + H2O <=> (2S,4S)-4-Hydroxy-2,3,4,5-tetrahydrodipicolinate + NADH + H+ (R04198, EC 1.17.1.8). Catalysed by 4-hydroxy-tetrahydrodipicolinate reductase: dapB (LQG66_22945). Alternatively: 2,3,4,5-Tetrahydrodipicolinate + NADP+ + H2O <=> (2S,4S)-4-Hydroxy-2,3,4,5-tetrahydrodipicolinate + NADPH + H+ (R04199, EC 1.17.1.8). Catalysed by 4-hydroxy-tetrahydrodipicolinate reductase: dapB.
5) 2,3,4,5-Tetrahydrodipicolinate => N-Succinyl-2-L-amino-6-oxoheptanedioate. Succinyl-CoA + 2,3,4,5-Tetrahydrodipicolinate + H2O <=> CoA + N-Succinyl-2-L-amino-6-oxoheptanedioate (R04365, EC 2.3.1.117). Catalysed by 2,3,4,5-tetrahydropyridine-2,6-dicarboxylate N-succinyltransferase: dapD (LQG66_25330).
6) N-Succinyl-2-L-amino-6-oxoheptanedioate => N-Succinyl-LL-2,6-diaminoheptanedioate. Reaction R04475.
7) N-Succinyl-LL-2,6-diaminoheptanedioate => LL-2,6-Diaminoheptanedioate. Reaction R02734.
8) LL-2,6-Diaminoheptanedioate <=> meso-2,6-Diaminoheptanedioate (R02735, EC 5.1.1.7). Catalysed by diaminopimelate epimerase: dapF (LQG66_21790).
9) meso-2,6-Diaminoheptanedioate => L-Lysine. meso-2,6-Diaminoheptanedioate <=> L-Lysine + CO2 (R00451, EC 4.1.1.20). Catalysed by diaminopimelate decarboxylase: lysA (LQG66_28935).

## Reaction sequence 3 (genes listed for only part of it)
1) 5-Phospho-alpha-D-ribose 1-diphosphate => 1-(5-Phospho-D-ribosyl)-ATP. 1-(5-Phospho-D-ribosyl)-ATP + Diphosphate <=> ATP + 5-Phospho-alpha-D-ribose 1-diphosphate (R01071, EC 2.4.2.17). Catalysed by ATP phosphoribosyltransferase: hisG (LQG66_30480).
2) 1-(5-Phospho-D-ribosyl)-ATP => Phosphoribosyl-AMP. Reaction R04035.
3) Phosphoribosyl-AMP => 5-(5-Phospho-D-ribosylaminoformimino)-1-(5-phosphoribosyl)-imidazole-4-carboxamide. Phosphoribosyl-AMP + H2O <=> 5-(5-Phospho-D-ribosylaminoformimino)-1-(5-phosphoribosyl)-imidazole-4-carboxamide (R04037, EC 3.5.4.19). Catalysed by phosphoribosyl-AMP cyclohydrolase: hisI (LQG66_09705).
4) 5-(5-Phospho-D-ribosylaminoformimino)-1-(5-phosphoribosyl)-imidazole-4-carboxamide <=> N-(5'-Phospho-D-1'-ribulosylformimino)-5-amino-1-(5''-phospho-D-ribosyl)-4-imidazolecarboxamide (R04640, EC 5.3.1.16). Catalysed by phosphoribosylformimino-5-aminoimidazole carboxamide ribotide isomerase: hisA (LQG66_23220).
5) N-(5'-Phospho-D-1'-ribulosylformimino)-5-amino-1-(5''-phospho-D-ribosyl)-4-imidazolecarboxamide => D-erythro-1-(Imidazol-4-yl)glycerol 3-phosphate. N-(5'-Phospho-D-1'-ribulosylformimino)-5-amino-1-(5''-phospho-D-ribosyl)-4-imidazolecarboxamide + L-Glutamine <=> D-erythro-1-(Imidazol-4-yl)glycerol 3-phosphate + 1-(5'-Phosphoribosyl)-5-amino-4-imidazolecarboxamide + L-Glutamate (R04558, EC 4.3.2.10). Catalysed by imidazole glycerol-phosphate synthase subunit HisF: hisF (LQG66_23225); imidazole glycerol-phosphate synthase subunit HisH: hisH (LQG66_23215).
6) D-erythro-1-(Imidazol-4-yl)glycerol 3-phosphate => 3-(Imidazol-4-yl)-2-oxopropyl phosphate. D-erythro-1-(Imidazol-4-yl)glycerol 3-phosphate <=> 3-(Imidazol-4-yl)-2-oxopropyl phosphate + H2O (R03457, EC 4.2.1.19). Catalysed by imidazoleglycerol-phosphate dehydratase: hisB (LQG66_23205).
7) 3-(Imidazol-4-yl)-2-oxopropyl phosphate => L-Histidinol phosphate. Reaction R03243.
8) L-Histidinol phosphate => L-Histidinol. L-Histidinol phosphate + H2O <=> L-Histidinol + Orthophosphate (R03013, EC 3.1.3.15). Catalysed by histidinol-phosphatase: hisN (LQG66_30010).
9) L-Histidinol => L-Histidinal. L-Histidinol + NAD+ <=> L-Histidinal + NADH + H+ (R03012, EC 1.1.1.23). Catalysed by histidinol dehydrogenase: hisD (LQG66_27935).
10) L-Histidinal => L-Histidine. L-Histidinal + H2O + NAD+ <=> L-Histidine + NADH + H+ (R01163, EC 1.1.1.23). Catalysed by histidinol dehydrogenase: hisD.

## Reaction sequence 4
1) Glycerone phosphate <=> D-Glyceraldehyde 3-phosphate. D-Glyceraldehyde 3-phosphate <=> Glycerone phosphate (R01015, EC 5.3.1.1). Catalysed by triosephosphate isomerase (TIM): tpiA (LQG66_06605).
2) D-Glyceraldehyde 3-phosphate <=> 3-Phospho-D-glyceroyl phosphate. D-Glyceraldehyde 3-phosphate + Orthophosphate + NAD+ <=> 3-Phospho-D-glyceroyl phosphate + NADH + H+ (R01061, EC 1.2.1.12). Catalysed by glyceraldehyde 3-phosphate dehydrogenase (phosphorylating): gap (LQG66_19175).
3) 3-Phospho-D-glyceroyl phosphate <=> 3-Phospho-D-glycerate. ATP + 3-Phospho-D-glycerate <=> ADP + 3-Phospho-D-glyceroyl phosphate (R01512, EC 2.7.2.3). Catalysed by phosphoglycerate kinase: LQG66_19185.
4) 3-Phospho-D-glycerate <=> 2-Phospho-D-glycerate. 2-Phospho-D-glycerate <=> 3-Phospho-D-glycerate (R01518, EC 5.4.2.11). Catalysed by 2,3-bisphosphoglycerate-dependent phosphoglycerate mutase: LQG66_22940.
5) 2-Phospho-D-glycerate <=> Phosphoenolpyruvate. 2-Phospho-D-glycerate <=> Phosphoenolpyruvate + H2O (R00658, EC 4.2.1.11). Catalysed by enolase 1/2/3: eno (LQG66_06535).
6) Phosphoenolpyruvate => Pyruvate. ATP + Pyruvate <=> ADP + Phosphoenolpyruvate (R00200, EC 2.7.1.40). Catalysed by pyruvate kinase: pyk (LQG66_18845), pyk (LQG66_35765).

## Reaction sequence 5
1) L-Aspartate => 4-Phospho-L-aspartate. Reaction R00480 (LQG66_24355), as in step 1 of reaction sequence 2.
2) 4-Phospho-L-aspartate => L-Aspartate 4-semialdehyde. Reaction R02291 (LQG66_06025, LQG66_21910), as in step 2 of reaction sequence 2.
3) L-Aspartate 4-semialdehyde => L-Homoserine. L-Homoserine + NAD+ <=> L-Aspartate 4-semialdehyde + NADH + H+ (R01773, EC 1.1.1.3). Catalysed by homoserine dehydrogenase: LQG66_04320. Alternatively: L-Homoserine + NADP+ <=> L-Aspartate 4-semialdehyde + NADPH + H+ (R01775, EC 1.1.1.3). Catalysed by homoserine dehydrogenase: LQG66_04320.
4) L-Homoserine => O-Phospho-L-homoserine. ATP + L-Homoserine <=> ADP + O-Phospho-L-homoserine (R01771, EC 2.7.1.39). Catalysed by homoserine kinase type II: LQG66_28195.
5) O-Phospho-L-homoserine => L-Threonine. O-Phospho-L-homoserine + H2O <=> L-Threonine + Orthophosphate (R01466, EC 4.2.3.1). Catalysed by threonine synthase: LQG66_06455, thrC (LQG66_18525), thrC (LQG66_27605).

## Reaction sequence 6 (genes listed for only part of it)
1) Phosphoenolpyruvate + D-Erythrose 4-phosphate => 2-Dehydro-3-deoxy-D-arabino-heptonate 7-phosphate. Reaction R01826.
2) 2-Dehydro-3-deoxy-D-arabino-heptonate 7-phosphate => 3-Dehydroquinate. 2-Dehydro-3-deoxy-D-arabino-heptonate 7-phosphate <=> 3-Dehydroquinate + Orthophosphate (R03083, EC 4.2.3.4). Catalysed by 3-dehydroquinate synthase: aroB (LQG66_24520).
3) 3-Dehydroquinate => 3-Dehydroshikimate. 3-Dehydroquinate <=> 3-Dehydroshikimate + H2O (R03084, EC 4.2.1.10). Catalysed by 3-dehydroquinate dehydratase II: aroQ (LQG66_01285), aroQ (LQG66_03670).
4) 3-Dehydroshikimate => Shikimate. Shikimate + NADP+ <=> 3-Dehydroshikimate + NADPH + H+ (R02413, EC 1.1.1.25). Catalysed by shikimate dehydrogenase: aroE (LQG66_01255).
5) Shikimate => Shikimate 3-phosphate. Reaction R02412.
6) Shikimate 3-phosphate => 5-O-(1-Carboxyvinyl)-3-phosphoshikimate. Phosphoenolpyruvate + Shikimate 3-phosphate <=> Orthophosphate + 5-O-(1-Carboxyvinyl)-3-phosphoshikimate (R03460, EC 2.5.1.19). Catalysed by 3-phosphoshikimate 1-carboxyvinyltransferase: aroA (LQG66_22640).
7) 5-O-(1-Carboxyvinyl)-3-phosphoshikimate => Chorismate. 5-O-(1-Carboxyvinyl)-3-phosphoshikimate <=> Chorismate + Orthophosphate (R01714, EC 4.2.3.5). Catalysed by chorismate synthase: aroC (LQG66_13330).

## Reaction sequence 7 (genes listed for only part of it)
1) L-Glutamate => N-Acetyl-L-glutamate. Acetyl-CoA + L-Glutamate <=> CoA + N-Acetyl-L-glutamate (R00259, EC 2.3.1.1). Catalysed by glutamate N-acetyltransferase / amino-acid N-acetyltransferase: argJ (LQG66_24420).
2) N-Acetyl-L-glutamate => N-Acetyl-L-glutamate 5-phosphate. ATP + N-Acetyl-L-glutamate <=> ADP + N-Acetyl-L-glutamate 5-phosphate (R02649, EC 2.7.2.8). Catalysed by acetylglutamate kinase: argB (LQG66_25345).
3) N-Acetyl-L-glutamate 5-phosphate => N-Acetyl-L-glutamate 5-semialdehyde. N-Acetyl-L-glutamate 5-semialdehyde + Orthophosphate + NADP+ <=> N-Acetyl-L-glutamate 5-phosphate + NADPH + H+ (R03443, EC 1.2.1.38). Catalysed by N-acetyl-gamma-glutamyl-phosphate reductase: argC (LQG66_04250), argC (LQG66_30180).
4) N-Acetyl-L-glutamate 5-semialdehyde => N-Acetylornithine. Reaction R02283.
5) N-Acetylornithine => L-Ornithine. N-Acetylornithine + H2O <=> Acetate + L-Ornithine (R00669, EC 3.5.1.16). Catalysed by acetylornithine deacetylase: LQG66_03130. Alternatively: N-Acetylornithine + L-Glutamate <=> L-Ornithine + N-Acetyl-L-glutamate (R02282, EC 2.3.1.35). Catalysed by glutamate N-acetyltransferase / amino-acid N-acetyltransferase: argJ.

## Reaction sequence 8
1) 3-Phospho-D-glycerate <=> 3-Phosphonooxypyruvate. 3-Phospho-D-glycerate + NAD+ <=> 3-Phosphonooxypyruvate + NADH + H+ (R01513, EC 1.1.1.95). Catalysed by D-3-phosphoglycerate dehydrogenase / 2-oxoglutarate reductase: LQG66_00390, LQG66_05020, LQG66_05510, LQG66_11680, serA (LQG66_15300), serA (LQG66_31295), LQG66_36890.
2) 3-Phosphonooxypyruvate <=> O-Phospho-L-serine. O-Phospho-L-serine + 2-Oxoglutarate <=> 3-Phosphonooxypyruvate + L-Glutamate (R04173, EC 2.6.1.52). Catalysed by phosphoserine aminotransferase: LQG66_31290.
3) O-Phospho-L-serine => L-Serine. O-Phospho-L-serine + H2O <=> L-Serine + Orthophosphate (R00582, EC 3.1.3.3). Catalysed by phosphoserine phosphatase: serB (LQG66_33315).

## Reaction sequence 9
1) Oxaloacetate + Acetyl-CoA => Citrate. Citrate + CoA <=> Acetyl-CoA + H2O + Oxaloacetate (R00351, EC 2.3.3.1, 2.3.3.5). Catalysed by citrate synthase: gltA (LQG66_06720), LQG66_24540, LQG66_24545; 2-methylcitrate synthase: prpC (LQG66_25755).
2) Citrate => Isocitrate. Citrate <=> cis-Aconitate + H2O (R01325, EC 4.2.1.3). Catalysed by aconitate hydratase A / 2-methylisocitrate dehydratase: acnA (LQG66_21740). Then: Isocitrate <=> cis-Aconitate + H2O (R01900, EC 4.2.1.3). Catalysed by aconitate hydratase A / 2-methylisocitrate dehydratase: acnA. Alternatively: Citrate <=> Isocitrate (R01324, EC 4.2.1.3). Catalysed by aconitate hydratase A / 2-methylisocitrate dehydratase: acnA.
3) Isocitrate => 2-Oxoglutarate. Isocitrate + NADP+ <=> Oxalosuccinate + NADPH + H+ (R01899, EC 1.1.1.42). Catalysed by isocitrate dehydrogenase: LQG66_36445. Then: Oxalosuccinate <=> 2-Oxoglutarate + CO2 (R00268, EC 1.1.1.42). Catalysed by isocitrate dehydrogenase: LQG66_36445. Alternatively: Isocitrate + NADP+ <=> 2-Oxoglutarate + CO2 + NADPH + H+ (R00267, EC 1.1.1.42). Catalysed by isocitrate dehydrogenase: LQG66_36445.

## Reaction sequence 10 (genes listed for only part of it)
1) D-Fructose 6-phosphate + D-Glyceraldehyde 3-phosphate <=> D-Erythrose 4-phosphate + D-Xylulose 5-phosphate. Reaction R01067.
2) D-Erythrose 4-phosphate + D-Fructose 6-phosphate <=> Sedoheptulose 7-phosphate + D-Glyceraldehyde 3-phosphate. Sedoheptulose 7-phosphate + D-Glyceraldehyde 3-phosphate <=> D-Erythrose 4-phosphate + D-Fructose 6-phosphate (R08575, EC 2.2.1.2). Catalysed by transaldolase / glucose-6-phosphate isomerase: LQG66_32080.
3) Sedoheptulose 7-phosphate + D-Glyceraldehyde 3-phosphate <=> D-Ribose 5-phosphate + D-Xylulose 5-phosphate. Reaction R01641.
4) D-Xylulose 5-phosphate <=> D-Ribulose 5-phosphate. D-Ribulose 5-phosphate <=> D-Xylulose 5-phosphate (R01529, EC 5.1.3.1). Catalysed by ribulose-phosphate 3-epimerase: rpe (LQG66_10405).
5) D-Ribulose 5-phosphate <=> D-Ribose 5-phosphate. D-Ribose 5-phosphate <=> D-Ribulose 5-phosphate (R01056, EC 5.3.1.6). Catalysed by ribose 5-phosphate isomerase A: rpiA (LQG66_00660); ribose 5-phosphate isomerase B: rpiB (LQG66_27695).

## Reaction sequence 11
1) Carbamoyl phosphate + L-Ornithine => L-Citrulline. Carbamoyl phosphate + L-Ornithine <=> Orthophosphate + L-Citrulline (R01398, EC 2.1.3.3). Catalysed by ornithine carbamoyltransferase: argF (LQG66_27125).
2) L-Citrulline + L-Aspartate => N-(L-Arginino)succinate. ATP + L-Citrulline + L-Aspartate <=> AMP + Diphosphate + N-(L-Arginino)succinate (R01954, EC 6.3.4.5). Catalysed by argininosuccinate synthase: argG (LQG66_22485).
3) N-(L-Arginino)succinate => L-Arginine + Fumarate. N-(L-Arginino)succinate <=> Fumarate + L-Arginine (R01086, EC 4.3.2.1). Catalysed by argininosuccinate lyase: argH (LQG66_28925).

## Reaction sequence 12
1) L-Serine => O-Acetyl-L-serine. L-Serine + Acetyl-CoA <=> O-Acetyl-L-serine + CoA (R00586, EC 2.3.1.30). Catalysed by serine O-acetyltransferase: LQG66_01965, cysE (LQG66_09900), LQG66_13655, cysE (LQG66_34395).
2) O-Acetyl-L-serine + Hydrogen sulfide => L-Cysteine. O-Acetyl-L-serine + Hydrogen sulfide <=> L-Cysteine + Acetate (R00897, EC 2.5.1.47). Catalysed by cysteine synthase: LQG66_04480, LQG66_05730, cysK (LQG66_06010), cysK (LQG66_17610).

## Reaction sequence 13 (genes listed for only part of it)
1) L-Glutamate => L-Glutamyl 5-phosphate. ATP + L-Glutamate <=> ADP + L-Glutamyl 5-phosphate (R00239, EC 2.7.2.11). Catalysed by glutamate 5-kinase: proB (LQG66_21540).
2) L-Glutamyl 5-phosphate => L-Glutamate 5-semialdehyde. Reaction R03313.
3) L-Glutamate 5-semialdehyde => (S)-1-Pyrroline-5-carboxylate. L-Glutamate 5-semialdehyde <=> (S)-1-Pyrroline-5-carboxylate + H2O (R03314). Non-enzymatic.
4) (S)-1-Pyrroline-5-carboxylate => L-Proline. L-Proline + NADP+ <=> (S)-1-Pyrroline-5-carboxylate + NADPH + H+ (R01251, EC 1.5.1.2). Catalysed by pyrroline-5-carboxylate reductase: proC (LQG66_30840).

## Reaction sequence 14 (genes listed for only part of it)
1) L-Aspartate => 4-Phospho-L-aspartate. Reaction R00480 (LQG66_24355), as in step 1 of reaction sequence 2.
2) 4-Phospho-L-aspartate => L-Aspartate 4-semialdehyde. Reaction R02291 (LQG66_06025, LQG66_21910), as in step 2 of reaction sequence 2.
3) L-Aspartate 4-semialdehyde => L-Homoserine. Reaction R01773 (LQG66_04320), as in step 3 of reaction sequence 5. Alternatively: Reaction R01775 (LQG66_04320), as in step 3 of reaction sequence 5.
4) L-Homoserine => O-Succinyl-L-homoserine. Succinyl-CoA + L-Homoserine <=> CoA + O-Succinyl-L-homoserine (R01777, EC 2.3.1.46). Catalysed by homoserine O-acetyltransferase/O-succinyltransferase: LQG66_24770, LQG66_29105, LQG66_31060, LQG66_32525; homoserine O-succinyltransferase/O-acetyltransferase: LQG66_26520.
5) O-Succinyl-L-homoserine => L-Cystathionine. Reaction R03260.
6) From the product of step 3: L-Homoserine => O-Phospho-L-homoserine. Reaction R01771 (LQG66_28195), as in step 4 of reaction sequence 5.
7) O-Phospho-L-homoserine => L-Cystathionine. Reaction R13363.
8) L-Cystathionine => L-Homocysteine. L-Cystathionine + H2O <=> L-Homocysteine + Ammonia + Pyruvate (R01286, EC 4.4.1.13). Catalysed by cysteine-S-conjugate beta-lyase: LQG66_04085, metC (LQG66_05755), LQG66_26225.
9) L-Homocysteine => L-Methionine. 5-Methyltetrahydrofolate + L-Homocysteine <=> Tetrahydrofolate + L-Methionine (R00946, EC 2.1.1.13). Catalysed by 5-methyltetrahydrofolate--homocysteine methyltransferase: metH (LQG66_19830). Alternatively: 5-Methyltetrahydropteroyltri-L-glutamate + L-Homocysteine <=> Tetrahydropteroyltri-L-glutamate + L-Methionine (R04405, EC 2.1.1.14). Catalysed by 5-methyltetrahydropteroyltriglutamate--homocysteine methyltransferase: LQG66_10070, LQG66_14755, metE (LQG66_25765).

## Reaction sequence 15 (genes listed for only part of it)
1) D-Ribulose 5-phosphate + Formaldehyde <=> D-arabino-Hex-3-ulose 6-phosphate. Reaction R05338.
2) D-arabino-Hex-3-ulose 6-phosphate <=> D-Fructose 6-phosphate. Reaction R05339.
3) D-Fructose 6-phosphate <=> D-Fructose 1,6-bisphosphate. ATP + D-Fructose 6-phosphate <=> ADP + D-Fructose 1,6-bisphosphate (R00756, EC 2.7.1.11). Catalysed by 6-phosphofructokinase 2: LQG66_16195.
4) D-Fructose 1,6-bisphosphate <=> D-Glyceraldehyde 3-phosphate. D-Fructose 1,6-bisphosphate <=> Glycerone phosphate + D-Glyceraldehyde 3-phosphate (R01068, EC 4.1.2.13). Catalysed by fructose-bisphosphate aldolase, class I: LQG66_19200; fructose-bisphosphate aldolase, class II: fba (LQG66_15790), fba (LQG66_19195).

## Further reactions
  N-Acetyl-L-citrulline => L-Citrulline. N-Acetyl-L-citrulline + H2O <=> Acetate + L-Citrulline (R09107, EC 3.5.1.16). Catalysed by acetylornithine deacetylase: LQG66_03130.
  L-Threonine => 2-Oxobutanoate. L-Threonine <=> 2-Oxobutanoate + Ammonia (R00996, EC 4.3.1.19). Catalysed by threonine dehydratase: LQG66_04255, LQG66_16380, LQG66_33340, LQG66_35775.
  L-Methionine => S-Adenosyl-L-methionine. Orthophosphate + Diphosphate + S-Adenosyl-L-methionine <=> ATP + L-Methionine + H2O (R00177, EC 2.5.1.6). Catalysed by S-adenosylmethionine synthetase: metK (LQG66_35105).
  1-(2-Carboxyphenylamino)-1-deoxy-D-ribulose 5-phosphate => Indoleglycerol phosphate. 1-(2-Carboxyphenylamino)-1-deoxy-D-ribulose 5-phosphate <=> Indoleglycerol phosphate + CO2 + H2O (R03508, EC 4.1.1.48). Catalysed by indole-3-glycerol phosphate synthase: trpC (LQG66_06620).
  Indoleglycerol phosphate => L-Tryptophan. L-Serine + Indoleglycerol phosphate <=> L-Tryptophan + D-Glyceraldehyde 3-phosphate + H2O (R02722, EC 4.2.1.20). Catalysed by tryptophan synthase alpha chain: trpA (LQG66_22590); tryptophan synthase beta chain: trpB (LQG66_22595).
  L-Arginine => L-Ornithine + Urea. L-Arginine + H2O <=> L-Ornithine + Urea (R00551, EC 3.5.3.1). Catalysed by arginase: rocF (LQG66_34720).
  (R)-2-Methylmalate => 2-Methylmaleate. (R)-2-Methylmalate <=> 2-Methylmaleate + H2O (R03896, EC 4.2.1.35). Catalysed by 3-isopropylmalate/(R)-2-methylmalate dehydratase large subunit: leuC (LQG66_21845), leuC (LQG66_33840); 3-isopropylmalate/(R)-2-methylmalate dehydratase small subunit: leuD (LQG66_21880), leuD (LQG66_33835).
  2-Methylmaleate => D-erythro-3-Methylmalate. 2-Methylmaleate + H2O <=> D-erythro-3-Methylmalate (R03898, EC 4.2.1.35). Catalysed by 3-isopropylmalate/(R)-2-methylmalate dehydratase large subunit: leuC; 3-isopropylmalate/(R)-2-methylmalate dehydratase small subunit: leuD.
  Phenylpyruvate => L-Phenylalanine. L-Phenylalanine + 2-Oxoglutarate <=> Phenylpyruvate + L-Glutamate (R00694, EC 2.6.1.1). Catalysed by aspartate aminotransferase: LQG66_23870, LQG66_31190.
  Prephenate => 3-(4-Hydroxyphenyl)pyruvate. Prephenate + NAD+ <=> 3-(4-Hydroxyphenyl)pyruvate + CO2 + NADH + H+ (R01728, EC 1.3.1.12). Catalysed by cyclohexadieny/prephenate dehydrogenase: LQG66_29090.
  3-(4-Hydroxyphenyl)pyruvate => L-Tyrosine. L-Tyrosine + 2-Oxoglutarate <=> 3-(4-Hydroxyphenyl)pyruvate + L-Glutamate (R00734, EC 2.6.1.1). Catalysed by aspartate aminotransferase: LQG66_23870, LQG66_31190.
  L-Arogenate => L-Tyrosine. L-Arogenate + NAD+ <=> L-Tyrosine + CO2 + NADH + H+ (R00732, EC 1.3.1.43). Catalysed by cyclohexadieny/prephenate dehydrogenase: LQG66_29090.
  alpha-Isopropylmalate => (2R,3S)-3-Isopropylmalate. (2R,3S)-3-Isopropylmalate <=> alpha-Isopropylmalate (R10170, EC 4.2.1.33). Catalysed by 3-isopropylmalate/(R)-2-methylmalate dehydratase large subunit: leuC; 3-isopropylmalate/(R)-2-methylmalate dehydratase small subunit: leuD.
  L-Aspartate <=> Oxaloacetate. L-Aspartate + 2-Oxoglutarate <=> Oxaloacetate + L-Glutamate (R00355, EC 2.6.1.1). Catalysed by aspartate aminotransferase: LQG66_23870, LQG66_31190.
  L-Aspartate => L-Asparagine. ATP + L-Aspartate + L-Glutamine + H2O <=> AMP + Diphosphate + L-Asparagine + L-Glutamate (R00578, EC 6.3.5.4). Catalysed by asparagine synthase (glutamine-hydrolysing): asnB (LQG66_00165), asnB (LQG66_18545), LQG66_20505, asnB (LQG66_35470).
  L-Glutamate => L-Glutamine. ATP + L-Glutamate + Ammonia <=> ADP + Orthophosphate + L-Glutamine (R00253, EC 6.3.1.2). Catalysed by glutamine synthetase: LQG66_03180, glnA (LQG66_07150), LQG66_27835.
  L-Glutamine => L-Glutamate. 2 L-Glutamate + NADP+ <=> L-Glutamine + 2-Oxoglutarate + NADPH + H+ (R00114, EC 1.4.1.13). Catalysed by glutamate synthase (NADPH) large chain: gltB (LQG66_29910); glutamate synthase (NADPH) small chain: LQG66_29905.
  L-Threonine <=> Glycine. L-Threonine <=> Glycine + Acetaldehyde (R00751, EC 4.1.2.48). Catalysed by threonine aldolase: LQG66_36650.
  Glycine <=> L-Serine. 5,10-Methylenetetrahydrofolate + Glycine + H2O <=> Tetrahydrofolate + L-Serine (R00945, EC 2.1.2.1). Catalysed by glycine hydroxymethyltransferase: LQG66_07530.
  L-Serine => Pyruvate. L-Serine <=> Pyruvate + Ammonia (R00220, EC 4.3.1.19). Catalysed by threonine dehydratase: LQG66_04255, LQG66_16380, LQG66_33340, LQG66_35775.
  (S)-1-Pyrroline-5-carboxylate => L-Proline. L-Proline + NAD+ <=> (S)-1-Pyrroline-5-carboxylate + NADH + H+ (R01248, EC 1.5.1.2). Catalysed by pyrroline-5-carboxylate reductase: proC.
  O-Phospho-L-serine => L-Cysteine. O-Phospho-L-serine + Hydrogen sulfide <=> L-Cysteine + Orthophosphate (R07274, EC 2.5.1.47). Catalysed by cysteine synthase: LQG66_04480, LQG66_05730, cysK.
  L-Histidinol => L-Histidine. L-Histidinol + 2 NAD+ + H2O <=> L-Histidine + 2 NADH + 2 H+ (R01158, EC 1.1.1.23). Catalysed by histidinol dehydrogenase: hisD.
  L-Leucine <=> 4-Methyl-2-oxopentanoate. L-Leucine + 2-Oxoglutarate <=> 4-Methyl-2-oxopentanoate + L-Glutamate (R01090, EC 2.6.1.42). Catalysed by branched-chain amino acid aminotransferase: LQG66_26535, LQG66_30815.

Name of this pathway: Biosynthesis of amino acids - Bradyrhizobium ontarionense
KEGG pathway boy01230
Class: Pathway map

## Modules complete in this genome
  Valine/isoleucine biosynthesis, pyruvate => valine / 2-oxobutanoate => isoleucine (M00019)
  Serine biosynthesis, glycerate-3P => serine (M00020)
  Cysteine biosynthesis, serine => cysteine (M00021)
  Shikimate pathway, phosphoenolpyruvate + erythrose-4P => chorismate (M00022)
  Tryptophan biosynthesis, chorismate => tryptophan (M00023)
  Histidine biosynthesis, PRPP => histidine (M00026)
  Ornithine biosynthesis, glutamate => ornithine (M00028)
  Citrate cycle, first carbon oxidation, oxaloacetate => 2-oxoglutarate (M00010)
  Glycolysis, core module involving three-carbon compounds (M00002)
  Pentose phosphate pathway, non-oxidative phase, fructose-6P => ribose-5P (M00007)
  Proline biosynthesis, glutamate => proline (M00015)
  Lysine biosynthesis, succinyl-DAP pathway, aspartate => lysine (M00016)
  Threonine biosynthesis, aspartate => homoserine => threonine (M00018)
  Isoleucine biosynthesis, threonine => 2-oxobutanoate => isoleucine (M00570)
  Leucine biosynthesis, 2-oxoisovalerate => 2-oxoisocaproate (M00432)
  Arginine biosynthesis, ornithine => arginine (M00844)
